Alternate Carbon source in an organism or community that the file does not name
Subsystem of P1_H7 (Mvgnu/glyclact), a genome-scale metabolic model of an organism or community that the file does not name. It holds 3 reactions and 2 genes.
The model file names no subsystems; reactions are grouped by the subsystem or pathway that their identifiers have in BiGG, VMH, KEGG or MetaCyc, so a group may be only a fragment of its pathway.

1. D Galactosamine transport via PEPPyr  periplasm (GALAMPTSpp)
   D Galactosamine C6H13NO5 [periplasm] + Phosphoenolpyruvate [cytosol] -> D Galactosamine 6 phosphate C6H14NO8P [cytosol] + Pyruvate [cytosol]
   Genes: HAJMIJPP_04154

2. N Acetyl D Galactosamine 6 phosphate isomerase (GALAM6PISO), EC 5.3.1.-
   D Galactosamine 6 phosphate C6H14NO8P + H2O -> Ammonium + D-Tagatose 6-phosphate  (cytosol)

3. Raffinose hydrolase (RAFHpp), EC 3.2.1.26
   H2O + Raffinose -> D-Fructose + Melibiose  (periplasm)
   Genes: HAJMIJPP_03185